# De Novo Triacylglycerol Biosynthesis TG(20:1(11Z)/22:5(4Z,7Z,10Z,13Z,16Z)/22:2(13Z,16Z)) (PW157188)

Organism: Bos taurus
Category: Metabolic
Propagated by homology from PW023764

## Reactions among these elements
1. Dihydroxyacetone phosphate + NADH => Glycerol 3-phosphate + NAD; catalysed by Glycerol-3-phosphate dehydrogenase [NAD(+)], cytoplasmic (GPD1)
2. Gondoyl-CoA + Glycerol 3-phosphate => Coenzyme A + LysoPA(20:1(11Z)/0:0); catalysed by Glycerol-3-phosphate acyltransferase (GNPAT)
3. LysoPA(20:1(11Z)/0:0) + Osbondoyl-CoA => Coenzyme A + PA(20:1(11Z)/22:5(4Z,7Z,10Z,13Z,16Z)); catalysed by 1-Acyl-sn-glycerol-3-phosphate acyltransferase (AGPAT1)
4. PA(20:1(11Z)/22:5(4Z,7Z,10Z,13Z,16Z)) + Water => DG(20:1(11Z)/22:5(4Z,7Z,10Z,13Z,16Z)/0:0) + Phosphate; catalysed by Phosphatidate phosphatase
5. DG(20:1(11Z)/22:5(4Z,7Z,10Z,13Z,16Z)/0:0) + Docosadienoyl-CoA => TG(20:1(11Z)/22:5(4Z,7Z,10Z,13Z,16Z)/22:2(13Z,16Z)) + Coenzyme A; catalysed by Diacylglycerol O-acyltransferase

## Proteins
Glycerol-3-phosphate dehydrogenase [NAD(+)], cytoplasmic (GPD1, Q5EA88)

## Metabolites
Coenzyme A; DG(20:1(11Z)/22:5(4Z,7Z,10Z,13Z,16Z)/0:0); Dihydroxyacetone phosphate; Docosadienoyl-CoA; Glycerol 3-phosphate; Gondoyl-CoA; Hydrogen Ion; LysoPA(20:1(11Z)/0:0); NAD; NADH; Osbondoyl-CoA; PA(20:1(11Z)/22:5(4Z,7Z,10Z,13Z,16Z)); Phosphate; TG(20:1(11Z)/22:5(4Z,7Z,10Z,13Z,16Z)/22:2(13Z,16Z)); Water

## Summary
A triglyceride (TG, triacylglycerol, TAG, or triacylglyceride) is an ester derived from glycerol and three fatty acids. Triglycerides are the main constituents of body fat in humans and other animals, as well as vegetable fat. They are also present in the blood to enable the bidirectional transference of adipose fat and blood glucose from the liver, and are a major component of human skin oils. (Wikipedia) De novo biosynthesis of triglycerides is also known as the phosphatidic acid pathway, and it is mainly associated with the liver and adipose tissue. All membrane-localized enzymes are coloured dark green in the image. First, dihydroxyacetone phosphate (or glycerone phosphate) from glycolysis is used by the cytosolic enzyme glycerol-3-phosphate dehydrogenase [NAD(+)] to synthesize sn-glycerol 3-phosphate. Second, the mitochondrial outer membrane enzyme glycerol-3-phosphate acyltransferase esterifies an acyl-group to the sn-1 position of sn-glycerol 3-phosphate to form 1-acyl-sn-glycerol 3-phosphate (lysophosphatidic acid or LPA). The next three steps are localized to the endoplasmic reticulum membrane. The enzyme 1-acyl-sn-glycerol-3-phosphate acyltransferase converts LPA into phosphatidic acid (1,2-diacyl-sn-glycerol 3-phosphate) by esterifying an acyl-group to the sn-2 position of the glycerol backbone. Next, magnesium-dependent phosphatidate phosphatase catalyzes the conversion of phosphatidic acid into diacylglycerol. Last, the enzyme diacylglycerol O-acyltransferase synthesizes triacylglycerol from diacylglycerol and a fatty acyl-CoA.